Membrane-associated phosphatidylinositol transfer protein 3 (gene PITPNM3, UniProt Q9BZ71, HMDBP07338, locus 17p13); also called NIR-1, PITPnm 3, Phosphatidylinositol transfer protein, membrane-associated 3, Pyk2 N-terminal domain-interacting receptor 1 (part 5 of 10)

Organism: Homo sapiens

Associated metabolites
PC(20:3(5Z,8Z,11Z)/20:3(8Z,11Z,14Z)-O(5,6)); PC(20:3(5Z,8Z,11Z)/20:4(5E,8Z,12Z,14Z)-OH(11R)); PC(20:3(5Z,8Z,11Z)/20:4(5Z,7E,11Z,14Z)-OH(9)); PC(20:3(5Z,8Z,11Z)/20:4(5Z,8Z,10E,14Z)-OH(12S)); PC(20:3(5Z,8Z,11Z)/20:4(5Z,8Z,11Z,13E)+=O(15)); PC(20:3(5Z,8Z,11Z)/20:4(5Z,8Z,11Z,13E)-OH(15S)); PC(20:3(5Z,8Z,11Z)/20:4(5Z,8Z,11Z,14Z)-OH(16R)); PC(20:3(5Z,8Z,11Z)/20:4(5Z,8Z,11Z,14Z)-OH(17)); PC(20:3(5Z,8Z,11Z)/20:4(5Z,8Z,11Z,14Z)-OH(18R)); PC(20:3(5Z,8Z,11Z)/20:4(5Z,8Z,11Z,14Z)-OH(19S)); PC(20:3(5Z,8Z,11Z)/20:4(5Z,8Z,11Z,14Z)-OH(20)); PC(20:3(5Z,8Z,11Z)/20:4(6E,8Z,11Z,13E)-2OH(5S,15S)); PC(20:3(5Z,8Z,11Z)/20:4(6E,8Z,11Z,14Z)+=O(5)); PC(20:3(5Z,8Z,11Z)/20:4(6E,8Z,11Z,14Z)-OH(5S)); PC(20:3(5Z,8Z,11Z)/20:4(6Z,8E,10E,14Z)-2OH(5S,12R)); PC(20:3(5Z,8Z,11Z)/20:4(7E,9E,11Z,13E)-3OH(5S,6R,15S)); PC(20:3(5Z,8Z,11Z)/20:4(8Z,11Z,14Z,17Z)-2OH(5S,6R)); PC(20:3(5Z,8Z,11Z)/20:5(5Z,8Z,10E,14Z,17Z)-OH(12)); PC(20:3(5Z,8Z,11Z)/20:5(5Z,8Z,11Z,14Z,16E)-OH(18)); PC(20:3(5Z,8Z,11Z)/20:5(5Z,8Z,11Z,14Z,16E)-OH(18R)); PC(20:3(5Z,8Z,11Z)/20:5(6E,8Z,11Z,14Z,17Z)-OH(5)); PC(20:3(5Z,8Z,11Z)/20:5(7Z,9Z,11E,13E,17Z)-3OH(5,6,15)); PC(20:3(5Z,8Z,11Z)/22:5(4Z,7Z,10Z,13Z,19Z)-O(16,17)); PC(20:3(5Z,8Z,11Z)/22:6(4Z,7Z,10Z,12E,16Z,19Z)-OH(14)); PC(20:3(5Z,8Z,11Z)/22:6(4Z,7Z,10Z,13E,15E,19Z)-OH(17)); PC(20:3(5Z,8Z,11Z)/22:6(4Z,7Z,11E,13Z,15E,19Z)-2OH(10S,17)); PC(20:3(5Z,8Z,11Z)/22:6(4Z,8Z,10Z,13Z,16Z,19Z)-OH(7)); PC(20:3(5Z,8Z,11Z)/22:6(5Z,7Z,10Z,13Z,16Z,19Z)-OH(4)); PC(20:3(5Z,8Z,11Z)/22:6(5Z,8E,10Z,13Z,15E,19Z)-2OH(7S, 17S)); PC(20:3(5Z,8Z,11Z)/5-iso PGF2VI); PC(20:3(5Z,8Z,11Z)/6 keto-PGF1alpha); PC(20:3(5Z,8Z,11Z)/LTE4); PC(20:3(5Z,8Z,11Z)/PGD1); PC(20:3(5Z,8Z,11Z)/PGD2); PC(20:3(5Z,8Z,11Z)/PGE1); PC(20:3(5Z,8Z,11Z)/PGE2); PC(20:3(5Z,8Z,11Z)/PGF1alpha); PC(20:3(5Z,8Z,11Z)/PGF2alpha); PC(20:3(5Z,8Z,11Z)/PGJ2); PC(20:3(5Z,8Z,11Z)/TXB2); PC(20:3(5Z,8Z,14Z)-O(11S,12R)/14:0); PC(20:3(5Z,8Z,14Z)-O(11S,12R)/14:1(9Z)); PC(20:3(5Z,8Z,14Z)-O(11S,12R)/15:0); PC(20:3(5Z,8Z,14Z)-O(11S,12R)/16:0); PC(20:3(5Z,8Z,14Z)-O(11S,12R)/16:1(9Z)); PC(20:3(5Z,8Z,14Z)-O(11S,12R)/17:0); PC(20:3(5Z,8Z,14Z)-O(11S,12R)/18:0); PC(20:3(5Z,8Z,14Z)-O(11S,12R)/18:1(11Z)); PC(20:3(5Z,8Z,14Z)-O(11S,12R)/18:1(9Z)); PC(20:3(5Z,8Z,14Z)-O(11S,12R)/18:2(9Z,12Z)); PC(20:3(5Z,8Z,14Z)-O(11S,12R)/18:3(6Z,9Z,12Z)); PC(20:3(5Z,8Z,14Z)-O(11S,12R)/18:3(9Z,12Z,15Z)); PC(20:3(5Z,8Z,14Z)-O(11S,12R)/18:4(6Z,9Z,12Z,15Z)); PC(20:3(5Z,8Z,14Z)-O(11S,12R)/20:0); PC(20:3(5Z,8Z,14Z)-O(11S,12R)/20:1(11Z)); PC(20:3(5Z,8Z,14Z)-O(11S,12R)/20:2(11Z,14Z)); PC(20:3(5Z,8Z,14Z)-O(11S,12R)/20:3(5Z,8Z,11Z)); PC(20:3(5Z,8Z,14Z)-O(11S,12R)/20:3(8Z,11Z,14Z)); PC(20:3(5Z,8Z,14Z)-O(11S,12R)/20:4(5Z,8Z,11Z,14Z)); PC(20:3(5Z,8Z,14Z)-O(11S,12R)/20:4(8Z,11Z,14Z,17Z)); PC(20:3(5Z,8Z,14Z)-O(11S,12R)/20:5(5Z,8Z,11Z,14Z,17Z)); PC(20:3(5Z,8Z,14Z)-O(11S,12R)/22:0); PC(20:3(5Z,8Z,14Z)-O(11S,12R)/22:1(13Z)); PC(20:3(5Z,8Z,14Z)-O(11S,12R)/22:2(13Z,16Z)); PC(20:3(5Z,8Z,14Z)-O(11S,12R)/22:3(10Z,13Z,16Z)); PC(20:3(5Z,8Z,14Z)-O(11S,12R)/22:4(7Z,10Z,13Z,16Z)); PC(20:3(5Z,8Z,14Z)-O(11S,12R)/22:5(4Z,7Z,10Z,13Z,16Z)); PC(20:3(5Z,8Z,14Z)-O(11S,12R)/22:5(7Z,10Z,13Z,16Z,19Z)); PC(20:3(5Z,8Z,14Z)-O(11S,12R)/22:6(4Z,7Z,10Z,13Z,16Z,19Z)); PC(20:3(5Z,8Z,14Z)-O(11S,12R)/24:0); PC(20:3(5Z,8Z,14Z)-O(11S,12R)/24:1(15Z)); PC(20:3(5Z,8Z,14Z)-O(11S,12R)/2:0); PC(20:3(5Z,8Z,14Z)-O(11S,12R)/DiMe(11,3)); PC(20:3(5Z,8Z,14Z)-O(11S,12R)/DiMe(11,5)); PC(20:3(5Z,8Z,14Z)-O(11S,12R)/DiMe(13,5)); PC(20:3(5Z,8Z,14Z)-O(11S,12R)/DiMe(9,3)); PC(20:3(5Z,8Z,14Z)-O(11S,12R)/DiMe(9,5)); PC(20:3(5Z,8Z,14Z)-O(11S,12R)/P-16:0); PC(20:3(5Z,8Z,14Z)-O(11S,12R)/P-18:0); PC(20:3(5Z,8Z,14Z)-O(11S,12R)/P-18:1(11Z)); PC(20:3(5Z,8Z,14Z)-O(11S,12R)/P-18:1(9Z)); PC(20:3(6,8,11)-OH(5)/14:0); PC(20:3(6,8,11)-OH(5)/14:1(9Z)); PC(20:3(6,8,11)-OH(5)/15:0); PC(20:3(6,8,11)-OH(5)/16:0); PC(20:3(6,8,11)-OH(5)/16:1(9Z)); PC(20:3(6,8,11)-OH(5)/17:0); PC(20:3(6,8,11)-OH(5)/18:0); PC(20:3(6,8,11)-OH(5)/18:1(11Z)); PC(20:3(6,8,11)-OH(5)/18:1(9Z)); PC(20:3(6,8,11)-OH(5)/18:2(9Z,12Z)); PC(20:3(6,8,11)-OH(5)/18:3(6Z,9Z,12Z)); PC(20:3(6,8,11)-OH(5)/18:3(9Z,12Z,15Z)); PC(20:3(6,8,11)-OH(5)/18:4(6Z,9Z,12Z,15Z)); PC(20:3(6,8,11)-OH(5)/20:0); PC(20:3(6,8,11)-OH(5)/20:1(11Z)); PC(20:3(6,8,11)-OH(5)/20:2(11Z,14Z)); PC(20:3(6,8,11)-OH(5)/20:3(5Z,8Z,11Z)); PC(20:3(6,8,11)-OH(5)/20:3(8Z,11Z,14Z)); PC(20:3(6,8,11)-OH(5)/20:4(5Z,8Z,11Z,14Z)); PC(20:3(6,8,11)-OH(5)/20:4(8Z,11Z,14Z,17Z)); PC(20:3(6,8,11)-OH(5)/20:5(5Z,8Z,11Z,14Z,17Z)); PC(20:3(6,8,11)-OH(5)/22:0); PC(20:3(6,8,11)-OH(5)/22:1(13Z)); PC(20:3(6,8,11)-OH(5)/22:2(13Z,16Z)); PC(20:3(6,8,11)-OH(5)/22:3(10Z,13Z,16Z)); PC(20:3(6,8,11)-OH(5)/22:4(7Z,10Z,13Z,16Z)); PC(20:3(6,8,11)-OH(5)/22:5(4Z,7Z,10Z,13Z,16Z)); PC(20:3(6,8,11)-OH(5)/22:5(7Z,10Z,13Z,16Z,19Z)); PC(20:3(6,8,11)-OH(5)/22:6(4Z,7Z,10Z,13Z,16Z,19Z)); PC(20:3(6,8,11)-OH(5)/24:0); PC(20:3(6,8,11)-OH(5)/24:1(15Z)); PC(20:3(6,8,11)-OH(5)/2:0); PC(20:3(6,8,11)-OH(5)/DiMe(11,3)); PC(20:3(6,8,11)-OH(5)/DiMe(11,5)); PC(20:3(6,8,11)-OH(5)/DiMe(13,5)); PC(20:3(6,8,11)-OH(5)/DiMe(9,3)); PC(20:3(6,8,11)-OH(5)/DiMe(9,5)); PC(20:3(6,8,11)-OH(5)/P-16:0); PC(20:3(6,8,11)-OH(5)/P-18:0); PC(20:3(6,8,11)-OH(5)/P-18:1(11Z)); PC(20:3(6,8,11)-OH(5)/P-18:1(9Z)); PC(20:3(8Z,11Z,14Z)-2OH(5,6)/14:0); PC(20:3(8Z,11Z,14Z)-2OH(5,6)/14:1(9Z)); PC(20:3(8Z,11Z,14Z)-2OH(5,6)/15:0); PC(20:3(8Z,11Z,14Z)-2OH(5,6)/16:0); PC(20:3(8Z,11Z,14Z)-2OH(5,6)/16:1(9Z)); PC(20:3(8Z,11Z,14Z)-2OH(5,6)/17:0); PC(20:3(8Z,11Z,14Z)-2OH(5,6)/18:0); PC(20:3(8Z,11Z,14Z)-2OH(5,6)/18:1(11Z)); PC(20:3(8Z,11Z,14Z)-2OH(5,6)/18:1(9Z)); PC(20:3(8Z,11Z,14Z)-2OH(5,6)/18:2(9Z,12Z)); PC(20:3(8Z,11Z,14Z)-2OH(5,6)/18:3(6Z,9Z,12Z)); PC(20:3(8Z,11Z,14Z)-2OH(5,6)/18:3(9Z,12Z,15Z)); PC(20:3(8Z,11Z,14Z)-2OH(5,6)/18:4(6Z,9Z,12Z,15Z)); PC(20:3(8Z,11Z,14Z)-2OH(5,6)/20:0); PC(20:3(8Z,11Z,14Z)-2OH(5,6)/20:1(11Z)); PC(20:3(8Z,11Z,14Z)-2OH(5,6)/20:2(11Z,14Z)); PC(20:3(8Z,11Z,14Z)-2OH(5,6)/20:3(5Z,8Z,11Z)); PC(20:3(8Z,11Z,14Z)-2OH(5,6)/20:3(8Z,11Z,14Z)); PC(20:3(8Z,11Z,14Z)-2OH(5,6)/20:4(5Z,8Z,11Z,14Z)); PC(20:3(8Z,11Z,14Z)-2OH(5,6)/20:4(8Z,11Z,14Z,17Z)); PC(20:3(8Z,11Z,14Z)-2OH(5,6)/20:5(5Z,8Z,11Z,14Z,17Z)); PC(20:3(8Z,11Z,14Z)-2OH(5,6)/22:0); PC(20:3(8Z,11Z,14Z)-2OH(5,6)/22:1(13Z)); PC(20:3(8Z,11Z,14Z)-2OH(5,6)/22:2(13Z,16Z)); PC(20:3(8Z,11Z,14Z)-2OH(5,6)/22:3(10Z,13Z,16Z)); PC(20:3(8Z,11Z,14Z)-2OH(5,6)/22:4(7Z,10Z,13Z,16Z)); PC(20:3(8Z,11Z,14Z)-2OH(5,6)/22:5(4Z,7Z,10Z,13Z,16Z)); PC(20:3(8Z,11Z,14Z)-2OH(5,6)/22:5(7Z,10Z,13Z,16Z,19Z)); PC(20:3(8Z,11Z,14Z)-2OH(5,6)/22:6(4Z,7Z,10Z,13Z,16Z,19Z)); PC(20:3(8Z,11Z,14Z)-2OH(5,6)/24:0); PC(20:3(8Z,11Z,14Z)-2OH(5,6)/24:1(15Z)); PC(20:3(8Z,11Z,14Z)-2OH(5,6)/2:0); PC(20:3(8Z,11Z,14Z)-2OH(5,6)/DiMe(11,3)); PC(20:3(8Z,11Z,14Z)-2OH(5,6)/DiMe(11,5)); PC(20:3(8Z,11Z,14Z)-2OH(5,6)/DiMe(13,5)); PC(20:3(8Z,11Z,14Z)-2OH(5,6)/DiMe(9,3)); PC(20:3(8Z,11Z,14Z)-2OH(5,6)/DiMe(9,5)); PC(20:3(8Z,11Z,14Z)-2OH(5,6)/P-16:0); PC(20:3(8Z,11Z,14Z)-2OH(5,6)/P-18:0); PC(20:3(8Z,11Z,14Z)-2OH(5,6)/P-18:1(11Z)); PC(20:3(8Z,11Z,14Z)-2OH(5,6)/P-18:1(9Z)); PC(20:3(8Z,11Z,14Z)-O(5,6)/14:0); PC(20:3(8Z,11Z,14Z)-O(5,6)/14:1(9Z)); PC(20:3(8Z,11Z,14Z)-O(5,6)/15:0); PC(20:3(8Z,11Z,14Z)-O(5,6)/16:0); PC(20:3(8Z,11Z,14Z)-O(5,6)/16:1(9Z)); PC(20:3(8Z,11Z,14Z)-O(5,6)/17:0); PC(20:3(8Z,11Z,14Z)-O(5,6)/18:0); PC(20:3(8Z,11Z,14Z)-O(5,6)/18:1(11Z)); PC(20:3(8Z,11Z,14Z)-O(5,6)/18:1(9Z)); PC(20:3(8Z,11Z,14Z)-O(5,6)/18:2(9Z,12Z)); PC(20:3(8Z,11Z,14Z)-O(5,6)/18:3(6Z,9Z,12Z)); PC(20:3(8Z,11Z,14Z)-O(5,6)/18:3(9Z,12Z,15Z)); PC(20:3(8Z,11Z,14Z)-O(5,6)/18:4(6Z,9Z,12Z,15Z)); PC(20:3(8Z,11Z,14Z)-O(5,6)/20:0); PC(20:3(8Z,11Z,14Z)-O(5,6)/20:1(11Z)); PC(20:3(8Z,11Z,14Z)-O(5,6)/20:2(11Z,14Z)); PC(20:3(8Z,11Z,14Z)-O(5,6)/20:3(5Z,8Z,11Z)); PC(20:3(8Z,11Z,14Z)-O(5,6)/20:3(8Z,11Z,14Z)); PC(20:3(8Z,11Z,14Z)-O(5,6)/20:4(5Z,8Z,11Z,14Z)); PC(20:3(8Z,11Z,14Z)-O(5,6)/20:4(8Z,11Z,14Z,17Z)); PC(20:3(8Z,11Z,14Z)-O(5,6)/20:5(5Z,8Z,11Z,14Z,17Z)); PC(20:3(8Z,11Z,14Z)-O(5,6)/22:0); PC(20:3(8Z,11Z,14Z)-O(5,6)/22:1(13Z)); PC(20:3(8Z,11Z,14Z)-O(5,6)/22:2(13Z,16Z)); PC(20:3(8Z,11Z,14Z)-O(5,6)/22:3(10Z,13Z,16Z)); PC(20:3(8Z,11Z,14Z)-O(5,6)/22:4(7Z,10Z,13Z,16Z)); PC(20:3(8Z,11Z,14Z)-O(5,6)/22:5(4Z,7Z,10Z,13Z,16Z)); PC(20:3(8Z,11Z,14Z)-O(5,6)/22:5(7Z,10Z,13Z,16Z,19Z)); PC(20:3(8Z,11Z,14Z)-O(5,6)/22:6(4Z,7Z,10Z,13Z,16Z,19Z)); PC(20:3(8Z,11Z,14Z)-O(5,6)/24:0); PC(20:3(8Z,11Z,14Z)-O(5,6)/24:1(15Z)); PC(20:3(8Z,11Z,14Z)-O(5,6)/2:0); PC(20:3(8Z,11Z,14Z)-O(5,6)/DiMe(11,3)); PC(20:3(8Z,11Z,14Z)-O(5,6)/DiMe(11,5)); PC(20:3(8Z,11Z,14Z)-O(5,6)/DiMe(13,5)); PC(20:3(8Z,11Z,14Z)-O(5,6)/DiMe(9,3)); PC(20:3(8Z,11Z,14Z)-O(5,6)/DiMe(9,5)); PC(20:3(8Z,11Z,14Z)-O(5,6)/P-16:0); PC(20:3(8Z,11Z,14Z)-O(5,6)/P-18:0); PC(20:3(8Z,11Z,14Z)-O(5,6)/P-18:1(11Z)); PC(20:3(8Z,11Z,14Z)-O(5,6)/P-18:1(9Z)); PC(20:3(8Z,11Z,14Z)/18:1(12Z)-2OH(9,10)); PC(20:3(8Z,11Z,14Z)/18:1(12Z)-O(9S,10R)); PC(20:3(8Z,11Z,14Z)/18:1(9Z)-O(12,13)); PC(20:3(8Z,11Z,14Z)/18:2(10E,12Z)+=O(9)); PC(20:3(8Z,11Z,14Z)/18:2(9Z,11E)+=O(13)); PC(20:3(8Z,11Z,14Z)/18:3(10,12,15)-OH(9)); PC(20:3(8Z,11Z,14Z)/18:3(9,11,15)-OH(13)); PC(20:3(8Z,11Z,14Z)/20:3(5Z,11Z,14Z)-O(8,9)); PC(20:3(8Z,11Z,14Z)/20:3(5Z,8Z,11Z)-O(14R,15S)); PC(20:3(8Z,11Z,14Z)/20:3(5Z,8Z,14Z)-O(11S,12R)); PC(20:3(8Z,11Z,14Z)/20:3(6,8,11)-OH(5)); PC(20:3(8Z,11Z,14Z)/20:3(8Z,11Z,14Z)-2OH(5,6)); PC(20:3(8Z,11Z,14Z)/20:3(8Z,11Z,14Z)-O(5,6)); PC(20:3(8Z,11Z,14Z)/20:4(5E,8Z,12Z,14Z)-OH(11R)); PC(20:3(8Z,11Z,14Z)/20:4(5Z,7E,11Z,14Z)-OH(9)); PC(20:3(8Z,11Z,14Z)/20:4(5Z,8Z,10E,14Z)-OH(12S)); PC(20:3(8Z,11Z,14Z)/20:4(5Z,8Z,11Z,13E)+=O(15)); PC(20:3(8Z,11Z,14Z)/20:4(5Z,8Z,11Z,13E)-OH(15S)); PC(20:3(8Z,11Z,14Z)/20:4(5Z,8Z,11Z,14Z)-OH(16R)); PC(20:3(8Z,11Z,14Z)/20:4(5Z,8Z,11Z,14Z)-OH(17)); PC(20:3(8Z,11Z,14Z)/20:4(5Z,8Z,11Z,14Z)-OH(18R)); PC(20:3(8Z,11Z,14Z)/20:4(5Z,8Z,11Z,14Z)-OH(19S)); PC(20:3(8Z,11Z,14Z)/20:4(5Z,8Z,11Z,14Z)-OH(20)); PC(20:3(8Z,11Z,14Z)/20:4(6E,8Z,11Z,13E)-2OH(5S,15S)); PC(20:3(8Z,11Z,14Z)/20:4(6E,8Z,11Z,14Z)+=O(5)); PC(20:3(8Z,11Z,14Z)/20:4(6E,8Z,11Z,14Z)-OH(5S)); PC(20:3(8Z,11Z,14Z)/20:4(6Z,8E,10E,14Z)-2OH(5S,12R)); PC(20:3(8Z,11Z,14Z)/20:4(7E,9E,11Z,13E)-3OH(5S,6R,15S)); PC(20:3(8Z,11Z,14Z)/20:4(8Z,11Z,14Z,17Z)-2OH(5S,6R)); PC(20:3(8Z,11Z,14Z)/20:5(5Z,8Z,10E,14Z,17Z)-OH(12)); PC(20:3(8Z,11Z,14Z)/20:5(5Z,8Z,11Z,14Z,16E)-OH(18)); PC(20:3(8Z,11Z,14Z)/20:5(5Z,8Z,11Z,14Z,16E)-OH(18R)); PC(20:3(8Z,11Z,14Z)/20:5(6E,8Z,11Z,14Z,17Z)-OH(5)); PC(20:3(8Z,11Z,14Z)/20:5(7Z,9Z,11E,13E,17Z)-3OH(5,6,15)); PC(20:3(8Z,11Z,14Z)/22:5(4Z,7Z,10Z,13Z,19Z)-O(16,17)); PC(20:3(8Z,11Z,14Z)/22:6(4Z,7Z,10Z,12E,16Z,19Z)-OH(14)); PC(20:3(8Z,11Z,14Z)/22:6(4Z,7Z,10Z,13E,15E,19Z)-OH(17)); PC(20:3(8Z,11Z,14Z)/22:6(4Z,7Z,11E,13Z,15E,19Z)-2OH(10S,17)); PC(20:3(8Z,11Z,14Z)/22:6(4Z,8Z,10Z,13Z,16Z,19Z)-OH(7)); PC(20:3(8Z,11Z,14Z)/22:6(5Z,7Z,10Z,13Z,16Z,19Z)-OH(4)); PC(20:3(8Z,11Z,14Z)/22:6(5Z,8E,10Z,13Z,15E,19Z)-2OH(7S, 17S)); PC(20:3(8Z,11Z,14Z)/5-iso PGF2VI); PC(20:3(8Z,11Z,14Z)/6 keto-PGF1alpha); PC(20:3(8Z,11Z,14Z)/LTE4); PC(20:3(8Z,11Z,14Z)/PGD1); PC(20:3(8Z,11Z,14Z)/PGD2); PC(20:3(8Z,11Z,14Z)/PGE1); PC(20:3(8Z,11Z,14Z)/PGE2); PC(20:3(8Z,11Z,14Z)/PGF1alpha); PC(20:3(8Z,11Z,14Z)/PGF2alpha); PC(20:3(8Z,11Z,14Z)/PGJ2); PC(20:3(8Z,11Z,14Z)/TXB2); PC(20:4(5E,8Z,12Z,14Z)-OH(11R)/14:0); PC(20:4(5E,8Z,12Z,14Z)-OH(11R)/14:1(9Z)); PC(20:4(5E,8Z,12Z,14Z)-OH(11R)/15:0); PC(20:4(5E,8Z,12Z,14Z)-OH(11R)/16:0); PC(20:4(5E,8Z,12Z,14Z)-OH(11R)/16:1(9Z)); PC(20:4(5E,8Z,12Z,14Z)-OH(11R)/17:0); PC(20:4(5E,8Z,12Z,14Z)-OH(11R)/18:0); PC(20:4(5E,8Z,12Z,14Z)-OH(11R)/18:1(11Z)); PC(20:4(5E,8Z,12Z,14Z)-OH(11R)/18:1(9Z)); PC(20:4(5E,8Z,12Z,14Z)-OH(11R)/18:2(9Z,12Z)); PC(20:4(5E,8Z,12Z,14Z)-OH(11R)/18:3(6Z,9Z,12Z)); PC(20:4(5E,8Z,12Z,14Z)-OH(11R)/18:3(9Z,12Z,15Z)); PC(20:4(5E,8Z,12Z,14Z)-OH(11R)/18:4(6Z,9Z,12Z,15Z)); PC(20:4(5E,8Z,12Z,14Z)-OH(11R)/20:0); PC(20:4(5E,8Z,12Z,14Z)-OH(11R)/20:1(11Z)); PC(20:4(5E,8Z,12Z,14Z)-OH(11R)/20:2(11Z,14Z)); PC(20:4(5E,8Z,12Z,14Z)-OH(11R)/20:3(5Z,8Z,11Z)); PC(20:4(5E,8Z,12Z,14Z)-OH(11R)/20:3(8Z,11Z,14Z)); PC(20:4(5E,8Z,12Z,14Z)-OH(11R)/20:4(5Z,8Z,11Z,14Z)); PC(20:4(5E,8Z,12Z,14Z)-OH(11R)/20:4(8Z,11Z,14Z,17Z)); PC(20:4(5E,8Z,12Z,14Z)-OH(11R)/20:5(5Z,8Z,11Z,14Z,17Z)); PC(20:4(5E,8Z,12Z,14Z)-OH(11R)/22:0); PC(20:4(5E,8Z,12Z,14Z)-OH(11R)/22:1(13Z)); PC(20:4(5E,8Z,12Z,14Z)-OH(11R)/22:2(13Z,16Z)); PC(20:4(5E,8Z,12Z,14Z)-OH(11R)/22:3(10Z,13Z,16Z)); PC(20:4(5E,8Z,12Z,14Z)-OH(11R)/22:4(7Z,10Z,13Z,16Z)); PC(20:4(5E,8Z,12Z,14Z)-OH(11R)/22:5(4Z,7Z,10Z,13Z,16Z)); PC(20:4(5E,8Z,12Z,14Z)-OH(11R)/22:5(7Z,10Z,13Z,16Z,19Z)); PC(20:4(5E,8Z,12Z,14Z)-OH(11R)/22:6(4Z,7Z,10Z,13Z,16Z,19Z)); PC(20:4(5E,8Z,12Z,14Z)-OH(11R)/24:0); PC(20:4(5E,8Z,12Z,14Z)-OH(11R)/24:1(15Z)); PC(20:4(5E,8Z,12Z,14Z)-OH(11R)/2:0); PC(20:4(5E,8Z,12Z,14Z)-OH(11R)/DiMe(11,3)); PC(20:4(5E,8Z,12Z,14Z)-OH(11R)/DiMe(11,5)); PC(20:4(5E,8Z,12Z,14Z)-OH(11R)/DiMe(13,5)); PC(20:4(5E,8Z,12Z,14Z)-OH(11R)/DiMe(9,3)); PC(20:4(5E,8Z,12Z,14Z)-OH(11R)/DiMe(9,5)); PC(20:4(5E,8Z,12Z,14Z)-OH(11R)/P-16:0); PC(20:4(5E,8Z,12Z,14Z)-OH(11R)/P-18:0); PC(20:4(5E,8Z,12Z,14Z)-OH(11R)/P-18:1(11Z)); PC(20:4(5E,8Z,12Z,14Z)-OH(11R)/P-18:1(9Z)); PC(20:4(5Z,7E,11Z,14Z)-OH(9)/14:0); PC(20:4(5Z,7E,11Z,14Z)-OH(9)/14:1(9Z)); PC(20:4(5Z,7E,11Z,14Z)-OH(9)/15:0); PC(20:4(5Z,7E,11Z,14Z)-OH(9)/16:0); PC(20:4(5Z,7E,11Z,14Z)-OH(9)/16:1(9Z)); PC(20:4(5Z,7E,11Z,14Z)-OH(9)/17:0); PC(20:4(5Z,7E,11Z,14Z)-OH(9)/18:0); PC(20:4(5Z,7E,11Z,14Z)-OH(9)/18:1(11Z)); PC(20:4(5Z,7E,11Z,14Z)-OH(9)/18:1(9Z)); PC(20:4(5Z,7E,11Z,14Z)-OH(9)/18:2(9Z,12Z)); PC(20:4(5Z,7E,11Z,14Z)-OH(9)/18:3(6Z,9Z,12Z)); PC(20:4(5Z,7E,11Z,14Z)-OH(9)/18:3(9Z,12Z,15Z)); PC(20:4(5Z,7E,11Z,14Z)-OH(9)/18:4(6Z,9Z,12Z,15Z)); PC(20:4(5Z,7E,11Z,14Z)-OH(9)/20:0); PC(20:4(5Z,7E,11Z,14Z)-OH(9)/20:1(11Z)); PC(20:4(5Z,7E,11Z,14Z)-OH(9)/20:2(11Z,14Z)); PC(20:4(5Z,7E,11Z,14Z)-OH(9)/20:3(5Z,8Z,11Z)); PC(20:4(5Z,7E,11Z,14Z)-OH(9)/20:3(8Z,11Z,14Z)); PC(20:4(5Z,7E,11Z,14Z)-OH(9)/20:4(5Z,8Z,11Z,14Z)); PC(20:4(5Z,7E,11Z,14Z)-OH(9)/20:4(8Z,11Z,14Z,17Z)); PC(20:4(5Z,7E,11Z,14Z)-OH(9)/20:5(5Z,8Z,11Z,14Z,17Z)); PC(20:4(5Z,7E,11Z,14Z)-OH(9)/22:0); PC(20:4(5Z,7E,11Z,14Z)-OH(9)/22:1(13Z)); PC(20:4(5Z,7E,11Z,14Z)-OH(9)/22:2(13Z,16Z)); PC(20:4(5Z,7E,11Z,14Z)-OH(9)/22:3(10Z,13Z,16Z)); PC(20:4(5Z,7E,11Z,14Z)-OH(9)/22:4(7Z,10Z,13Z,16Z)); PC(20:4(5Z,7E,11Z,14Z)-OH(9)/22:5(4Z,7Z,10Z,13Z,16Z)); PC(20:4(5Z,7E,11Z,14Z)-OH(9)/22:5(7Z,10Z,13Z,16Z,19Z)); PC(20:4(5Z,7E,11Z,14Z)-OH(9)/22:6(4Z,7Z,10Z,13Z,16Z,19Z)); PC(20:4(5Z,7E,11Z,14Z)-OH(9)/24:0); PC(20:4(5Z,7E,11Z,14Z)-OH(9)/24:1(15Z)); PC(20:4(5Z,7E,11Z,14Z)-OH(9)/2:0); PC(20:4(5Z,7E,11Z,14Z)-OH(9)/DiMe(11,3)); PC(20:4(5Z,7E,11Z,14Z)-OH(9)/DiMe(11,5)); PC(20:4(5Z,7E,11Z,14Z)-OH(9)/DiMe(13,5)); PC(20:4(5Z,7E,11Z,14Z)-OH(9)/DiMe(9,3)); PC(20:4(5Z,7E,11Z,14Z)-OH(9)/DiMe(9,5)); PC(20:4(5Z,7E,11Z,14Z)-OH(9)/P-16:0); PC(20:4(5Z,7E,11Z,14Z)-OH(9)/P-18:0); PC(20:4(5Z,7E,11Z,14Z)-OH(9)/P-18:1(11Z)); PC(20:4(5Z,7E,11Z,14Z)-OH(9)/P-18:1(9Z)); PC(20:4(5Z,8Z,10E,14Z)-OH(12S)/14:0); PC(20:4(5Z,8Z,10E,14Z)-OH(12S)/14:1(9Z)); PC(20:4(5Z,8Z,10E,14Z)-OH(12S)/15:0); PC(20:4(5Z,8Z,10E,14Z)-OH(12S)/16:0); PC(20:4(5Z,8Z,10E,14Z)-OH(12S)/16:1(9Z)); PC(20:4(5Z,8Z,10E,14Z)-OH(12S)/17:0); PC(20:4(5Z,8Z,10E,14Z)-OH(12S)/18:0); PC(20:4(5Z,8Z,10E,14Z)-OH(12S)/18:1(11Z)); PC(20:4(5Z,8Z,10E,14Z)-OH(12S)/18:1(9Z)); PC(20:4(5Z,8Z,10E,14Z)-OH(12S)/18:2(9Z,12Z)); PC(20:4(5Z,8Z,10E,14Z)-OH(12S)/18:3(6Z,9Z,12Z)); PC(20:4(5Z,8Z,10E,14Z)-OH(12S)/18:3(9Z,12Z,15Z)); PC(20:4(5Z,8Z,10E,14Z)-OH(12S)/18:4(6Z,9Z,12Z,15Z)); PC(20:4(5Z,8Z,10E,14Z)-OH(12S)/20:0); PC(20:4(5Z,8Z,10E,14Z)-OH(12S)/20:1(11Z)); PC(20:4(5Z,8Z,10E,14Z)-OH(12S)/20:2(11Z,14Z)); PC(20:4(5Z,8Z,10E,14Z)-OH(12S)/20:3(5Z,8Z,11Z)); PC(20:4(5Z,8Z,10E,14Z)-OH(12S)/20:3(8Z,11Z,14Z)); PC(20:4(5Z,8Z,10E,14Z)-OH(12S)/20:4(5Z,8Z,11Z,14Z)); PC(20:4(5Z,8Z,10E,14Z)-OH(12S)/20:4(8Z,11Z,14Z,17Z)); PC(20:4(5Z,8Z,10E,14Z)-OH(12S)/20:5(5Z,8Z,11Z,14Z,17Z)); PC(20:4(5Z,8Z,10E,14Z)-OH(12S)/22:0); PC(20:4(5Z,8Z,10E,14Z)-OH(12S)/22:1(13Z)); PC(20:4(5Z,8Z,10E,14Z)-OH(12S)/22:2(13Z,16Z)); PC(20:4(5Z,8Z,10E,14Z)-OH(12S)/22:3(10Z,13Z,16Z)); PC(20:4(5Z,8Z,10E,14Z)-OH(12S)/22:4(7Z,10Z,13Z,16Z)); PC(20:4(5Z,8Z,10E,14Z)-OH(12S)/22:5(4Z,7Z,10Z,13Z,16Z)); PC(20:4(5Z,8Z,10E,14Z)-OH(12S)/22:5(7Z,10Z,13Z,16Z,19Z)); PC(20:4(5Z,8Z,10E,14Z)-OH(12S)/22:6(4Z,7Z,10Z,13Z,16Z,19Z)); PC(20:4(5Z,8Z,10E,14Z)-OH(12S)/24:0); PC(20:4(5Z,8Z,10E,14Z)-OH(12S)/24:1(15Z)); PC(20:4(5Z,8Z,10E,14Z)-OH(12S)/2:0); PC(20:4(5Z,8Z,10E,14Z)-OH(12S)/DiMe(11,3)); PC(20:4(5Z,8Z,10E,14Z)-OH(12S)/DiMe(11,5)); PC(20:4(5Z,8Z,10E,14Z)-OH(12S)/DiMe(13,5)); PC(20:4(5Z,8Z,10E,14Z)-OH(12S)/DiMe(9,3)); PC(20:4(5Z,8Z,10E,14Z)-OH(12S)/DiMe(9,5)); PC(20:4(5Z,8Z,10E,14Z)-OH(12S)/P-16:0); PC(20:4(5Z,8Z,10E,14Z)-OH(12S)/P-18:0); PC(20:4(5Z,8Z,10E,14Z)-OH(12S)/P-18:1(11Z)); PC(20:4(5Z,8Z,10E,14Z)-OH(12S)/P-18:1(9Z)); PC(20:4(5Z,8Z,11Z,13E)+=O(15)/14:0); PC(20:4(5Z,8Z,11Z,13E)+=O(15)/14:1(9Z)); PC(20:4(5Z,8Z,11Z,13E)+=O(15)/15:0); PC(20:4(5Z,8Z,11Z,13E)+=O(15)/16:0); PC(20:4(5Z,8Z,11Z,13E)+=O(15)/16:1(9Z)); PC(20:4(5Z,8Z,11Z,13E)+=O(15)/17:0); PC(20:4(5Z,8Z,11Z,13E)+=O(15)/18:0); PC(20:4(5Z,8Z,11Z,13E)+=O(15)/18:1(11Z)); PC(20:4(5Z,8Z,11Z,13E)+=O(15)/18:1(9Z)); PC(20:4(5Z,8Z,11Z,13E)+=O(15)/18:2(9Z,12Z)); PC(20:4(5Z,8Z,11Z,13E)+=O(15)/18:3(6Z,9Z,12Z)); PC(20:4(5Z,8Z,11Z,13E)+=O(15)/18:3(9Z,12Z,15Z)); PC(20:4(5Z,8Z,11Z,13E)+=O(15)/18:4(6Z,9Z,12Z,15Z)); PC(20:4(5Z,8Z,11Z,13E)+=O(15)/20:0); PC(20:4(5Z,8Z,11Z,13E)+=O(15)/20:1(11Z)); PC(20:4(5Z,8Z,11Z,13E)+=O(15)/20:2(11Z,14Z)); PC(20:4(5Z,8Z,11Z,13E)+=O(15)/20:3(5Z,8Z,11Z)); PC(20:4(5Z,8Z,11Z,13E)+=O(15)/20:3(8Z,11Z,14Z)); PC(20:4(5Z,8Z,11Z,13E)+=O(15)/20:4(5Z,8Z,11Z,14Z)); PC(20:4(5Z,8Z,11Z,13E)+=O(15)/20:4(8Z,11Z,14Z,17Z)); PC(20:4(5Z,8Z,11Z,13E)+=O(15)/20:5(5Z,8Z,11Z,14Z,17Z)); PC(20:4(5Z,8Z,11Z,13E)+=O(15)/22:0); PC(20:4(5Z,8Z,11Z,13E)+=O(15)/22:1(13Z)); PC(20:4(5Z,8Z,11Z,13E)+=O(15)/22:2(13Z,16Z)); PC(20:4(5Z,8Z,11Z,13E)+=O(15)/22:4(7Z,10Z,13Z,16Z)); PC(20:4(5Z,8Z,11Z,13E)+=O(15)/22:5(4Z,7Z,10Z,13Z,16Z)); PC(20:4(5Z,8Z,11Z,13E)+=O(15)/22:5(7Z,10Z,13Z,16Z,19Z)); PC(20:4(5Z,8Z,11Z,13E)+=O(15)/22:6(4Z,7Z,10Z,13Z,16Z,19Z)); PC(20:4(5Z,8Z,11Z,13E)+=O(15)/24:0); PC(20:4(5Z,8Z,11Z,13E)+=O(15)/24:1(15Z)); PC(20:4(5Z,8Z,11Z,13E)+=O(15)/2:0); PC(20:4(5Z,8Z,11Z,13E)+=O(15)/DiMe(11,3)); PC(20:4(5Z,8Z,11Z,13E)+=O(15)/DiMe(11,5)); PC(20:4(5Z,8Z,11Z,13E)+=O(15)/DiMe(13,5)); PC(20:4(5Z,8Z,11Z,13E)+=O(15)/DiMe(9,3)); PC(20:4(5Z,8Z,11Z,13E)+=O(15)/DiMe(9,5)); PC(20:4(5Z,8Z,11Z,13E)+=O(15)/P-16:0); PC(20:4(5Z,8Z,11Z,13E)+=O(15)/P-18:0); PC(20:4(5Z,8Z,11Z,13E)+=O(15)/P-18:1(11Z)); PC(20:4(5Z,8Z,11Z,13E)+=O(15)/P-18:1(9Z)); PC(20:4(5Z,8Z,11Z,13E)-OH(15S)/14:0); PC(20:4(5Z,8Z,11Z,13E)-OH(15S)/14:1(9Z)); PC(20:4(5Z,8Z,11Z,13E)-OH(15S)/15:0); PC(20:4(5Z,8Z,11Z,13E)-OH(15S)/16:0); PC(20:4(5Z,8Z,11Z,13E)-OH(15S)/16:1(9Z)); PC(20:4(5Z,8Z,11Z,13E)-OH(15S)/17:0); PC(20:4(5Z,8Z,11Z,13E)-OH(15S)/18:0); PC(20:4(5Z,8Z,11Z,13E)-OH(15S)/18:1(11Z)); PC(20:4(5Z,8Z,11Z,13E)-OH(15S)/18:1(9Z)); PC(20:4(5Z,8Z,11Z,13E)-OH(15S)/18:2(9Z,12Z)); PC(20:4(5Z,8Z,11Z,13E)-OH(15S)/18:3(6Z,9Z,12Z)); PC(20:4(5Z,8Z,11Z,13E)-OH(15S)/18:3(9Z,12Z,15Z)); PC(20:4(5Z,8Z,11Z,13E)-OH(15S)/18:4(6Z,9Z,12Z,15Z)); PC(20:4(5Z,8Z,11Z,13E)-OH(15S)/20:0); PC(20:4(5Z,8Z,11Z,13E)-OH(15S)/20:1(11Z)); PC(20:4(5Z,8Z,11Z,13E)-OH(15S)/20:2(11Z,14Z)); PC(20:4(5Z,8Z,11Z,13E)-OH(15S)/20:3(5Z,8Z,11Z)); PC(20:4(5Z,8Z,11Z,13E)-OH(15S)/20:3(8Z,11Z,14Z)); PC(20:4(5Z,8Z,11Z,13E)-OH(15S)/20:4(5Z,8Z,11Z,14Z)); PC(20:4(5Z,8Z,11Z,13E)-OH(15S)/20:4(8Z,11Z,14Z,17Z)); PC(20:4(5Z,8Z,11Z,13E)-OH(15S)/20:5(5Z,8Z,11Z,14Z,17Z)); PC(20:4(5Z,8Z,11Z,13E)-OH(15S)/22:0); PC(20:4(5Z,8Z,11Z,13E)-OH(15S)/22:1(13Z)); PC(20:4(5Z,8Z,11Z,13E)-OH(15S)/22:2(13Z,16Z)); PC(20:4(5Z,8Z,11Z,13E)-OH(15S)/22:3(10Z,13Z,16Z)); PC(20:4(5Z,8Z,11Z,13E)-OH(15S)/22:4(7Z,10Z,13Z,16Z)); PC(20:4(5Z,8Z,11Z,13E)-OH(15S)/22:5(4Z,7Z,10Z,13Z,16Z)); PC(20:4(5Z,8Z,11Z,13E)-OH(15S)/22:5(7Z,10Z,13Z,16Z,19Z)); PC(20:4(5Z,8Z,11Z,13E)-OH(15S)/22:6(4Z,7Z,10Z,13Z,16Z,19Z)); PC(20:4(5Z,8Z,11Z,13E)-OH(15S)/24:0); PC(20:4(5Z,8Z,11Z,13E)-OH(15S)/24:1(15Z)); PC(20:4(5Z,8Z,11Z,13E)-OH(15S)/2:0); PC(20:4(5Z,8Z,11Z,13E)-OH(15S)/DiMe(11,3)); PC(20:4(5Z,8Z,11Z,13E)-OH(15S)/DiMe(11,5)); PC(20:4(5Z,8Z,11Z,13E)-OH(15S)/DiMe(13,5)); PC(20:4(5Z,8Z,11Z,13E)-OH(15S)/DiMe(9,3)); PC(20:4(5Z,8Z,11Z,13E)-OH(15S)/DiMe(9,5)); PC(20:4(5Z,8Z,11Z,13E)-OH(15S)/P-16:0); PC(20:4(5Z,8Z,11Z,13E)-OH(15S)/P-18:0); PC(20:4(5Z,8Z,11Z,13E)-OH(15S)/P-18:1(11Z)); PC(20:4(5Z,8Z,11Z,13E)-OH(15S)/P-18:1(9Z)); PC(20:4(5Z,8Z,11Z,14Z)-OH(16R)/14:0); PC(20:4(5Z,8Z,11Z,14Z)-OH(16R)/14:1(9Z)); PC(20:4(5Z,8Z,11Z,14Z)-OH(16R)/15:0); PC(20:4(5Z,8Z,11Z,14Z)-OH(16R)/16:0); PC(20:4(5Z,8Z,11Z,14Z)-OH(16R)/16:1(9Z)); PC(20:4(5Z,8Z,11Z,14Z)-OH(16R)/17:0); PC(20:4(5Z,8Z,11Z,14Z)-OH(16R)/18:0); PC(20:4(5Z,8Z,11Z,14Z)-OH(16R)/18:1(11Z)); PC(20:4(5Z,8Z,11Z,14Z)-OH(16R)/18:1(9Z)); PC(20:4(5Z,8Z,11Z,14Z)-OH(16R)/18:2(9Z,12Z)); PC(20:4(5Z,8Z,11Z,14Z)-OH(16R)/18:3(6Z,9Z,12Z)); PC(20:4(5Z,8Z,11Z,14Z)-OH(16R)/18:3(9Z,12Z,15Z)); PC(20:4(5Z,8Z,11Z,14Z)-OH(16R)/18:4(6Z,9Z,12Z,15Z)); PC(20:4(5Z,8Z,11Z,14Z)-OH(16R)/20:0); PC(20:4(5Z,8Z,11Z,14Z)-OH(16R)/20:1(11Z)); PC(20:4(5Z,8Z,11Z,14Z)-OH(16R)/20:2(11Z,14Z)); PC(20:4(5Z,8Z,11Z,14Z)-OH(16R)/20:3(5Z,8Z,11Z)); PC(20:4(5Z,8Z,11Z,14Z)-OH(16R)/20:3(8Z,11Z,14Z)); PC(20:4(5Z,8Z,11Z,14Z)-OH(16R)/20:4(5Z,8Z,11Z,14Z)); PC(20:4(5Z,8Z,11Z,14Z)-OH(16R)/20:4(8Z,11Z,14Z,17Z)); PC(20:4(5Z,8Z,11Z,14Z)-OH(16R)/20:5(5Z,8Z,11Z,14Z,17Z)); PC(20:4(5Z,8Z,11Z,14Z)-OH(16R)/22:0); PC(20:4(5Z,8Z,11Z,14Z)-OH(16R)/22:1(13Z)); PC(20:4(5Z,8Z,11Z,14Z)-OH(16R)/22:2(13Z,16Z)); PC(20:4(5Z,8Z,11Z,14Z)-OH(16R)/22:3(10Z,13Z,16Z)); PC(20:4(5Z,8Z,11Z,14Z)-OH(16R)/22:4(7Z,10Z,13Z,16Z)); PC(20:4(5Z,8Z,11Z,14Z)-OH(16R)/22:5(4Z,7Z,10Z,13Z,16Z)); PC(20:4(5Z,8Z,11Z,14Z)-OH(16R)/22:5(7Z,10Z,13Z,16Z,19Z)); PC(20:4(5Z,8Z,11Z,14Z)-OH(16R)/22:6(4Z,7Z,10Z,13Z,16Z,19Z)); PC(20:4(5Z,8Z,11Z,14Z)-OH(16R)/24:0); PC(20:4(5Z,8Z,11Z,14Z)-OH(16R)/24:1(15Z)); PC(20:4(5Z,8Z,11Z,14Z)-OH(16R)/2:0); PC(20:4(5Z,8Z,11Z,14Z)-OH(16R)/DiMe(11,3)); PC(20:4(5Z,8Z,11Z,14Z)-OH(16R)/DiMe(11,5)); PC(20:4(5Z,8Z,11Z,14Z)-OH(16R)/DiMe(13,5)); PC(20:4(5Z,8Z,11Z,14Z)-OH(16R)/DiMe(9,3)); PC(20:4(5Z,8Z,11Z,14Z)-OH(16R)/DiMe(9,5)); PC(20:4(5Z,8Z,11Z,14Z)-OH(16R)/P-16:0); PC(20:4(5Z,8Z,11Z,14Z)-OH(16R)/P-18:0); PC(20:4(5Z,8Z,11Z,14Z)-OH(16R)/P-18:1(11Z)); PC(20:4(5Z,8Z,11Z,14Z)-OH(16R)/P-18:1(9Z)); PC(20:4(5Z,8Z,11Z,14Z)-OH(17)/14:0); PC(20:4(5Z,8Z,11Z,14Z)-OH(17)/14:1(9Z)); PC(20:4(5Z,8Z,11Z,14Z)-OH(17)/15:0); PC(20:4(5Z,8Z,11Z,14Z)-OH(17)/16:0); PC(20:4(5Z,8Z,11Z,14Z)-OH(17)/16:1(9Z)); PC(20:4(5Z,8Z,11Z,14Z)-OH(17)/17:0); PC(20:4(5Z,8Z,11Z,14Z)-OH(17)/18:0); PC(20:4(5Z,8Z,11Z,14Z)-OH(17)/18:1(11Z)); PC(20:4(5Z,8Z,11Z,14Z)-OH(17)/18:1(9Z)); PC(20:4(5Z,8Z,11Z,14Z)-OH(17)/18:2(9Z,12Z)); PC(20:4(5Z,8Z,11Z,14Z)-OH(17)/18:3(6Z,9Z,12Z)); PC(20:4(5Z,8Z,11Z,14Z)-OH(17)/18:3(9Z,12Z,15Z)); PC(20:4(5Z,8Z,11Z,14Z)-OH(17)/18:4(6Z,9Z,12Z,15Z)); PC(20:4(5Z,8Z,11Z,14Z)-OH(17)/20:0); PC(20:4(5Z,8Z,11Z,14Z)-OH(17)/20:1(11Z)); PC(20:4(5Z,8Z,11Z,14Z)-OH(17)/20:2(11Z,14Z)); PC(20:4(5Z,8Z,11Z,14Z)-OH(17)/20:3(5Z,8Z,11Z)); PC(20:4(5Z,8Z,11Z,14Z)-OH(17)/20:3(8Z,11Z,14Z)); PC(20:4(5Z,8Z,11Z,14Z)-OH(17)/20:4(5Z,8Z,11Z,14Z))